1120926.3 (emmamglass/ProbioticsAndWomensHealth): Exchange and demand reactions
Organism: Acinetobacter gerneri DSM 14967 = CIP 107464 = MTCC 9824
43 reactions.

Boundary reactions, extracellular, both ways: Phosphate; L-Methionine; L-Valine; Na+; Mn2+; Thiamin; Citrate; Riboflavin; Ca2+; Pyridoxol; L-Tryptophan; L-Histidine; Oxaloacetate; Cl-; K+; L-Leucine; PAN; L-Tyrosine; Co2+; Folate; Adenosine; L-Phenylalanine; Mg; Fe2+; BIOT; H2O; H+; L-Alanine; L-Arginine; L-Asparagine; L-Aspartate; L-Cysteine; L-Glutamine; L-Glutamate; Glycine; L-Isoleucine; L-Lysine; L-Proline; L-Serine; L-Threonine; D-Glucose; Cytosine.
Boundary reactions, cytosol, leaves the system: Biomass.